Fatty acid elongation in Actinoplanes sp. (strain ATCC 31044 / CBS 674.73 / SE50/110)
Subsystem of Path2Models BMID000000142393, a genome-scale metabolic model of Actinoplanes sp. (strain ATCC 31044 / CBS 674.73 / SE50/110). It holds 20 reactions and 14 genes.
The model assigns no subsystems; reactions are grouped by the KEGG pathway of their KEGG reaction, so a group may be only a fragment of its pathway. Arrows are two-way because the pipeline did not curate directions.

reaction | equation | compartment | EC | gene rule | PMID
butanoyl-CoA:acetyl-CoA C-butanoyltransferase | CoA + 3-oxohexanoyl-CoA <-> acetyl-CoA(4-) + butanoyl-CoA | intracellular | 2.3.1.155, 2.3.1.16, 2.3.1.9 | ACPL_2501 or ACPL_5497 or ACPL_5738 or ACPL_7418 or ACPL_948 | -
(S)-hydroxyhexanoyl-CoA:NAD+ oxidoreductase | H(+) + NADH(2-) + 3-oxohexanoyl-CoA <-> (S)-3-hydroxyhexanoyl-CoA + NAD(+) | intracellular | 1.1.1.211, 1.1.1.35 | ACPL_2500 | -
(S)-Hydroxyhexanoyl-CoA hydro-lyase | H2O + trans-hex-2-enoyl-CoA <-> (S)-3-hydroxyhexanoyl-CoA | intracellular | 4.2.1.-, 4.2.1.17, 4.2.1.74 | ACPL_2500 or ACPL_4503 | -
(S)-hydroxyoctanoyl-CoA:NAD+ oxidoreductase | H(+) + NADH(2-) + 3-oxooctanoyl-CoA <-> (S)-3-hydroxyoctanoyl-CoA + NAD(+) | intracellular | 1.1.1.211, 1.1.1.35 | ACPL_2500 | -
(S)-Hydroxyoctanoyl-CoA hydro-lyase | H2O + trans-oct-2-enoyl-CoA <-> (S)-3-hydroxyoctanoyl-CoA | intracellular | 4.2.1.17, 4.2.1.74 | ACPL_2500 or ACPL_4503 | -
(S)-hydroxydecanoyl-CoA:NAD+ oxidoreductase | H(+) + NADH(2-) + 3-oxodecanoyl-CoA <-> (S)-3-hydroxydecanoyl-CoA + NAD(+) | intracellular | 1.1.1.211, 1.1.1.35 | ACPL_2500 | -
(S)-Hydroxydecanoyl-CoA hydro-lyase | H2O + trans-dec-2-enoyl-CoA <-> (S)-3-hydroxydecanoyl-CoA | intracellular | 4.2.1.17, 4.2.1.74 | ACPL_2500 or ACPL_4503 | -
(S)-3-hydroxydodecanoyl-CoA:NAD+ oxidoreductase | H(+) + NADH(2-) + 3-oxolauroyl-CoA <-> (S)-3-hydroxylauroyl-CoA + NAD(+) | intracellular | 1.1.1.211, 1.1.1.35 | ACPL_2500 | -
(S)-3-Hydroxydodecanoyl-CoA hydro-lyase | H2O + trans-dodec-2-enoyl-CoA(4-) <-> (S)-3-hydroxylauroyl-CoA | intracellular | 4.2.1.17, 4.2.1.74 | ACPL_2500 or ACPL_4503 | -
(S)-3-Hydroxytetradecanoyl-CoA:NAD+ oxidoreductase | H(+) + NADH(2-) + 3-oxotetradecanoyl-CoA <-> (S)-3-hydroxytetradecanoyl-CoA + NAD(+) | intracellular | 1.1.1.211, 1.1.1.35 | ACPL_2500 | -
(S)-3-Hydroxytetradecanoyl-CoA hydro-lyase | H2O + trans-tetradec-2-enoyl-CoA <-> (S)-3-hydroxytetradecanoyl-CoA | intracellular | 4.2.1.17, 4.2.1.74 | ACPL_2500 or ACPL_4503 | -
(S)-3-Hydroxyhexadecanoyl-CoA:NAD+ oxidoreductase | H(+) + NADH(2-) + 3-oxopalmitoyl-CoA(4-) <-> NAD(+) + (S)-3-hydroxypalmitoyl-CoA | intracellular | 1.1.1.211, 1.1.1.35 | ACPL_2500 | -
(S)-3-Hydroxyhexadecanoyl-CoA hydro-lyase | H2O + (E)-hexadec-2-enoyl-CoA <-> (S)-3-hydroxypalmitoyl-CoA | intracellular | 4.2.1.17, 4.2.1.74 | ACPL_2500 or ACPL_4503 | -
hexadecanoyl-CoA:NADP+ trans-2-oxidoreductase | H(+) + (E)-hexadec-2-enoyl-CoA + NADPH <-> NADP(+) + palmitoyl-CoA | intracellular | 1.3.1.38, 1.3.1.8 | ACPL_5569 | -
trans-Tetradec-2-enoyl-CoA reductase | H(+) + NADPH + trans-tetradec-2-enoyl-CoA <-> myristoyl-CoA(4-) + NADP(+) | intracellular | 1.3.1.38, 1.3.1.8 | ACPL_5569 | -
trans-Dodec-2-enoyl-CoA reductase | H(+) + NADPH + trans-dodec-2-enoyl-CoA(4-) <-> lauroyl-CoA(4-) + NADP(+) | intracellular | 1.3.1.38, 1.3.1.8 | ACPL_5569 | -
trans-Dec-2-enoyl-CoA reductase | H(+) + trans-dec-2-enoyl-CoA + NADPH <-> decanoyl-CoA + NADP(+) | intracellular | 1.3.1.38, 1.3.1.8 | ACPL_5569 | -
trans-Oct-2-enoyl-CoA reductase | H(+) + NADPH + trans-oct-2-enoyl-CoA <-> octanoyl-CoA(4-) + NADP(+) | intracellular | 1.3.1.38, 1.3.1.8 | ACPL_5569 | -
trans-Hex-2-enoyl-CoA reductase | H(+) + NADPH + trans-hex-2-enoyl-CoA <-> NADP(+) + hexanoyl-CoA | intracellular | 1.3.1.38, 1.3.1.8 | ACPL_5569 | -
Palmitoyl-CoA hydrolase | H2O + palmitoyl-CoA <-> H(+) + palmitate + CoA | intracellular | 3.1.2.2, 3.1.2.22 | ACPL_1816 or ACPL_1791 or ACPL_5204 or ACPL_5216 or ACPL_7673 or ACPL_7867 | -